89014.75 (emmamglass/ProbioticsAndWomensHealth): Porphyrin and chlorophyll metabolism
Organism: Blautia luti
42 reactions and 53 genes.
The model file names no subsystems; reactions are grouped by the subsystem or pathway that their identifiers have in BiGG, VMH, KEGG or MetaCyc, so a group may be only a fragment of its pathway.
The model names genes by KEGG entries, such as blab:EYS05_14425. These are probably homologs, not this organism's own genes.

reaction | equation | compartment | EC | gene rule | PMID
rxn38087_c: CobT | Nicotinate ribonucleotide + Dimethylbenzimidazole ⇌ alpha-Ribazole 5'-phosphate + H+ + Niacin | cytosol | 2.4.2.21 | blab:EYS05_14425 or rix:RO1_12860 or bpsa:BBU_1201 | -
rxn03150_c: alpha-ribazole 5-phosphate phosphatase | H2O + alpha-Ribazole 5'-phosphate → alpha-Ribazole + Phosphate | cytosol | 3.1.3.73 | thep:DYI95_010310 or rum:CK1_05910 or mas:Mahau_0214 | -
rxn19322_c: Cobs | alpha-Ribazole + Adenosylcobinamide-GDP ⇌ H+ + GMP + Calomide | cytosol | 2.7.8.26 | blab:EYS05_14435 | -
rxn08194_c: Atp:Cob(I)Alamin Co-Beta-Adenosyltransferase | Cbl + ATP ⇌ Calomide + Triphosphate | cytosol | 2.5.1.17 | tto:Thethe_02117 or rum:CK1_24400 | -
rxn05029_c: ATP:cobinamide Cobeta-adenosyltransferase | Cobinamide + ATP ⇌ Triphosphate + Adenosyl cobinamide | cytosol | 2.5.1.17 | tto:Thethe_02117 or rum:CK1_24400 | -
rxn03535_c: ATP:cob(I)yrinic acid-a,c-diamide Cobeta-adenosyltransferase | Cob(I)yrinate diamide + ATP ⇌ Adenosyl cobyrinate diamide + Triphosphate | cytosol | 2.5.1.17 | tto:Thethe_02117 or rum:CK1_24400 | -
rxn03540_c: adenosylcobyric acid synthase (glutamine-hydrolysing) | Adenosyl cobyrinate diamide + 4 H2O + 4 ATP + 4 L-Glutamine ⇌ Adenosylcobyric acid + 4 ADP + 4 Phosphate + 4 L-Glutamate + 4 H+ | cytosol | 6.3.5.10 | metf:CFE53_05520 or blab:EYS05_14750 | -
rxn06979_c: Cobyrinate:L-Glutamine Amido-Ligase (Adp-Forming) | 2 H2O + 2 ATP + 2 L-Glutamine + Cobyrinate ⇌ Cob(II)yrinate diamide + 2 ADP + 2 Phosphate + 2 L-Glutamate + 2 H+ | cytosol | 6.3.5.11 | blab:EYS05_14735 | -
rxn06887_c: rxn06887 | 2 H2O + 2 ATP + 2 L-Glutamine + Hydrogenobyrinate ⇌ Hydrogenobyrinate diamide + 2 ADP + 2 Phosphate + 2 L-Glutamate + 2 H+ | cytosol | 6.3.5.9 | blab:EYS05_14735 | -
rxn10476_c: Hydrogenobyrinic-Acid-A,C-Diamide:Cobalt Cobalt-Ligase (Adp-Forming) | H2O + ATP + Co2+ + Hydrogenobyrinate diamide ⇌ ADP + Phosphate + 5 H+ + Cob(II)yrinate diamide | cytosol | 6.6.1.2 | aja:AJAP_07400 or ruk:A4V00_03225 or sgy:Sgly_0813 | -
rxn24142_c: Adenosylcobinamide-Phosphate Synthase | ATP + (R)-1-Aminopropan-2-yl phosphate + Adenosylcobyric acid ⇌ ADP + Phosphate + H+ + Adenosyl cobinamide phosphate | cytosol | 6.3.1.10 | rum:CK1_06570 | -
rxn04413_c: rxn04413 | Adenosyl cobinamide + GTP ⇌ Adenosyl cobinamide phosphate + GDP + H+ | cytosol | 2.7.1.156 | blab:EYS05_14430 or rum:CK1_05900 | -
rxn03537_c: Adenosyl cobinamide phosphate guanyltransferase | GTP + Adenosyl cobinamide phosphate ⇌ Adenosylcobinamide-GDP + PPi | cytosol | 2.7.7.62 | blab:EYS05_14430 or rum:CK1_05900 | -
rxn03536_c: Adenosyl cobinamide kinase | Adenosyl cobinamide + ATP ⇌ Adenosyl cobinamide phosphate + ADP + H+ | cytosol | 2.7.1.156 | blab:EYS05_14430 or rum:CK1_05900 | -
rxn05054_c: adenosylcobyric acid:(R)-1-aminopropan-2-ol ligase (ADP-forming) | 1-Aminopropan-2-ol + ATP + Adenosylcobyric acid ⇌ ADP + Phosphate + H+ + Adenosyl cobinamide | cytosol | 6.3.1.10 | rum:CK1_06570 | -
rxn03541_c: adenosylcobinamide amidohydrolase | 1-Aminopropan-2-ol + Adenosylcobyric acid ⇌ H2O + Adenosyl cobinamide | cytosol | 3.5.1.90 | tki:TKV_c03070 | -
rxn04160_c: Atp-Dependent Ferredoxin:Protochlorophyllide-A 7,8-Oxidoreductase | Protochlorophyllide + H2O + ATP + H+ ⇌ Chlorophyllide + ADP + Phosphate | cytosol | 1.18.-.-, 1.3.7.7 | cau:Caur_2554 | -
rxn04052_c: precorrin-8X methylmutase | Cobalt-precorrin 8 ⇌ Cobyrinate + H+ | cytosol | 5.4.1.2, 5.4.99.60 | blab:EYS05_14755 or oac:Oscil6304_2048 | -
rxn03513_c: S-Adenosyl-L-methionine:precorrin-3B C17-methyltransferase | Precorrin 3B + S-Adenosyl-L-methionine ⇌ Precorrin 4 + S-Adenosyl-homocysteine + 2 H+ | cytosol | 2.1.1.131 | blab:EYS05_14725 or fva:FV113G1_14560 | -
rxn07587_c: S-Adenosyl-L-Methionine:Cobalt-Precorrin-5B (C1)-Methyltransferase | S-Adenosyl-L-methionine + Cobalt-precorrin 5B ⇌ S-Adenosyl-homocysteine + Cobalt-precorrin 6 + H+ | cytosol | 2.1.1.195 | fpr:FP2_02770 or pth:PTH_0951 or fpra:CG447_11805 or shi:Shel_21220 or fpa:FPR_29210 or rum:CK1_06490 | -
rxn35413_c: Uroporphyrinogen Methyltransferase | 2 S-Adenosyl-L-methionine + UroporphyrinogenIII ⇌ Precorrin 2 + 2 S-Adenosyl-homocysteine + H+ | cytosol | 2.1.1.107 | rum:CK1_12310 | -
rxn04047_c: precorrin-3B C17-methyltransferase | Cobalt-precorrin 3 + S-Adenosyl-L-methionine ⇌ Cobalt-precorrin 4 + S-Adenosyl-homocysteine + H+ | cytosol | 2.1.1.131 | blab:EYS05_14725 or fva:FV113G1_14560 | -
rxn03491_c: S-Adenosyl-L-Methionine:1-Precorrin-6Y C5,15-Methyltransferase (C-12-Decarboxylating) | Precorrin 6B + 2 S-Adenosyl-L-methionine ⇌ Precorrin 8 + CO2 + 2 S-Adenosyl-homocysteine + 2 H+ | cytosol | 2.1.1.132 | blab:EYS05_14730 | -
rxn03514_c: S-adenosyl-L-methionine:precorrin-4 C11 methyltransferase | S-Adenosyl-L-methionine + Precorrin 4 ⇌ Precorrin 5 + S-Adenosyl-homocysteine + H+ | cytosol | 2.1.1.133 | rob:CK5_23990 | -
rxn30072_c: Precorrin-4 C11-Methyltransferase | S-Adenosyl-L-methionine + Cobalt-precorrin 4 ⇌ S-Adenosyl-homocysteine + Cobalt-precorrin 5 | cytosol | 2.1.1.133 | rob:CK5_23990 | -
rxn02775_c: S-Adenosyl-L-methionine:precorrin-4 C20-methyltransferase | S-Adenosyl-L-methionine + Precorrin 2 ⇌ Precorrin 3A + S-Adenosyl-homocysteine + H+ | cytosol | 2.1.1.130 | rob:CK5_24120 | -
rxn14270_c: S-adenosyl-L-methionine:cobalt-factor-II C20-methyltransferase | S-Adenosyl-L-methionine + Cobalt-precorrin 2 ⇌ Cobalt-factor III + S-Adenosyl-homocysteine + H+ | cytosol | 2.1.1.151 | rob:CK5_24120 | -
rxn30256_c: Cobalt-Precorrin5A Hydrolase | Cobalt-precorrin 5 + H2O ⇌ H+ + Acetaldehyde + Cobalt-precorrin 5B | cytosol | 3.7.1.12 | blab:EYS05_14720 | -
rxn03512_c: Precorrin 8X 11,12-methylmutase | Precorrin 8 + 3 H+ ⇌ Hydrogenobyrinate | cytosol | 5.4.1.2, 5.4.99.61 | blab:EYS05_14755 or oac:Oscil6304_2048 | -
rxn02774_c: S-Adenosyl-L-methionine:uroporphyrin-III C-methyltransferase | NAD + Precorrin 2 ⇌ NADH + 2 H+ + Sirohydrochlorin | cytosol | 1.3.1.76 | blab:EYS05_16625 | -
rxn37661_c: Anaerobic Cobalt Chelatase | Co2+ + Sirohydrochlorin ⇌ Cobalt-precorrin 2 + 2 H+ | cytosol | 4.99.1.3 | blab:EYS05_16635 or rho:RHOM_08995 or rum:CK1_20920 or kal:KALB_1452 or lgo:JCM16774_2166 | -
rxn28987_c: Sirohydrochlorin Ferrochelatase | Fe2+ + Sirohydrochlorin ⇌ Siroheme + 2 H+ | cytosol | 4.99.1.4 | blab:EYS05_16625 | -
rxn38136_c: (S)-4-Amino-5-oxopentanoate 4,5-aminomutase | L-Glutamate1-semialdehyde ⇌ 5-Aminolevulinate | cytosol | 5.4.3.8 | rob:CK5_24650 | -
rxn28081_c: 5-Aminolevulinate hydro-lyase(adding 5-aminolevulinate and | 2 5-Aminolevulinate → 2 H2O + H+ + Porphobilinogen | cytosol | 4.2.1.24 | rob:CK5_24640 | -
rxn30743_c: (4-[2-carboxyethyl]-3-[carboxymethyl]pyrrol-2-yl)methyltransferase (hydrolysing) | 4 Porphobilinogen + H2O → 4 NH3 + Hydroxymethylbilane | cytosol | 2.5.1.61, 4.3.1.8 | blab:EYS05_16620 | -
rxn31104_c: Hydroxymethylbilane hydro-lyase(cyclizing) | Hydroxymethylbilane ⇌ UroporphyrinogenIII + H2O | cytosol | 4.2.1.75 | rum:CK1_12310 | -
rxn27432_c: Uroporphyrinogen Iii Decarboxylase | 4 H+ + UroporphyrinogenIII → 4 CO2 + CoproporphyrinogenIII | cytosol | 4.1.1.37 | pbas:SMSP2_01491 | -
rxn32318_c: Coproporphyrinogen-Iii:S-Adenosyl-L-Methionine Oxidoreductase(Decarboxylating) | CoproporphyrinogenIII + 2 S-Adenosyl-L-methionine ⇌ 2 5'-Deoxyadenosine + 2 CO2 + 2 L-Methionine + ProtoporphyrinogenIX | cytosol | 1.3.98.3, 1.3.99.22 | blab:EYS05_03035 or fgo:C4N16_07750 or ccel:CCDG5_0224 | -
rxn16331_c: protoporphyrinogen IX:menaquinone oxidoreductase | ProtoporphyrinogenIX + 3 mql7 ⇌ Protoporphyrin + 3 Menaquinol | cytosol | 1.3.5.3 | max:MMALV_08240 or blq:L21SP5_02020 | -
rxn38539_c: Magnesium-protoporphyrin IX chelatase | Mg + H2O + ATP + Protoporphyrin ⇌ Mg-protoporphyrin IX + ADP + Phosphate + 3 H+ | cytosol | 6.6.1.1 | stq:Spith_1491 | -
rxn04385_c: L-threonine-O-3-phosphate carboxy-lyase | L-Threonine phosphate + H+ → (R)-1-Aminopropan-2-yl phosphate + CO2 | cytosol | 4.1.1.81 | rob:CK5_24050 or rob:CK5_14610 | -
rxn35415_c: RXN-10642 | UroporphyrinogenI + 4 H+ → CoproporphyrinogenI + 4 CO2 | cytosol | 4.1.1.37 | pbas:SMSP2_01491 | -

Genes: blab:EYS05_14425, rix:RO1_12860, bpsa:BBU_1201, fpr:FP2_02770, pth:PTH_0951, fpra:CG447_11805, shi:Shel_21220, fpa:FPR_29210, rum:CK1_06490, cau:Caur_2554, max:MMALV_08240, blq:L21SP5_02020, blab:EYS05_14755, oac:Oscil6304_2048, blab:EYS05_14430, rum:CK1_05900, metf:CFE53_05520, blab:EYS05_14750, blab:EYS05_14735, rum:CK1_12310, thep:DYI95_010310, rum:CK1_05910, mas:Mahau_0214, blab:EYS05_03035, fgo:C4N16_07750, ccel:CCDG5_0224, blab:EYS05_16635, rho:RHOM_08995, rum:CK1_20920, kal:KALB_1452, lgo:JCM16774_2166, blab:EYS05_14725, fva:FV113G1_14560, rob:CK5_24650, tto:Thethe_02117, rum:CK1_24400, blab:EYS05_16620, stq:Spith_1491, aja:AJAP_07400, ruk:A4V00_03225, sgy:Sgly_0813, blab:EYS05_14730, blab:EYS05_14435, rob:CK5_24050, rob:CK5_14610, blab:EYS05_16625, rob:CK5_24640, pbas:SMSP2_01491, rum:CK1_06570, blab:EYS05_14720, tki:TKV_c03070, rob:CK5_23990, rob:CK5_24120